Starch and sucrose metabolism in Escherichia coli PA28
Subsystem of AGORA2 Escherichia coli PA28, a genome-scale metabolic model of Escherichia coli PA28, version 2.01. It holds 20 reactions and 14 genes.

- Maltose + maltotriose → D-glucose + Maltotetraose in the cytosol. Amylomaltase (maltotriose) (EC 2.4.1.25), encoded by ECPA28_RS05080.
- Maltose + hydrogenphosphate ⇌ beta D-Glucose 1-phosphate + D-glucose in the cytosol. Maltose phosphorylase (EC 2.4.1.8), encoded by ECPA28_RS16230 and ECPA28_RS16230.
- hydrogenphosphate + Trehalose ⇌ beta D-Glucose 1-phosphate + D-glucose in the cytosol. alpha,alpha-Trehalose:orthophosphate beta-D-glucosyltransferase (EC 2.4.1.64), encoded by ECPA28_RS16230 and ECPA28_RS16230.
- Maltose + Maltotetraose → D-glucose + maltopentaose in the cytosol. Amylomaltase (maltotetraose) (EC 2.4.1.25), encoded by ECPA28_RS05080.
- Maltose + maltopentaose → D-glucose + Maltohexaose in the cytosol. Amylomaltase (maltopentaose) (EC 2.4.1.25), encoded by ECPA28_RS05080.
- Maltose + Maltohexaose → D-glucose + maltoheptaose in the cytosol. Amylomaltase (maltohexaose) (EC 2.4.1.25), encoded by ECPA28_RS05080.
- maltoheptaose + hydrogenphosphate ⇌ D-Glucose 1-phosphate + Maltohexaose in the cytosol. Maltodextrin phosphorylase (maltoheptaose) (EC 2.4.1.1), encoded by ECPA28_RS05075.
- maltopentaose + hydrogenphosphate ⇌ D-Glucose 1-phosphate + Maltotetraose in the cytosol. Maltodextrin phosphorylase (maltopentaose) (EC 2.4.1.1), encoded by ECPA28_RS05075.
- Maltohexaose + hydrogenphosphate ⇌ D-Glucose 1-phosphate + maltopentaose in the cytosol. Maltodextrin phosphorylase (maltohexaose) (EC 2.4.1.1), encoded by ECPA28_RS05075.
- cellobiose + Water ⇌ 2 beta D-glucose in the cytosol. 1,4-beta-D-Glucan glucohydrolase, reversible (EC 3.2.1.21), encoded by ECPA28_RS11365.
- ADP alpha-D-glucoside(2-) → ADP + Glycogen + proton in the cytosol. glycogen synthase (ADPGlc) (EC 2.4.1.21), encoded by ECPA28_RS05005.
- Glycogen + hydrogenphosphate → D-Glucose 1-phosphate in the cytosol. glycogen phosphorylase, encoded by ECPA28_RS05075 or ECPA28_RS05010.
- Water + Maltose → 2 D-glucose in the cytosol. Alpha-Glucosidase (EC 3.2.1.20), encoded by ECPA28_RS22505.
- Water + Maltose 6-phosphate → D-Glucose 6-phosphate + D-glucose in the cytosol. maltose-6-phosphate hydrolase (EC 3.2.1.122), encoded by ECPA28_RS03315.
- D-Glucose 6-phosphate + UDPglucose → proton + alpha,alpha-Trehalose 6-phosphate + UDP in the cytosol. alpha,alpha-trehalose-phosphate synthase (UDP-forming) (EC 2.4.1.15), encoded by ECPA28_RS13315.
- Water + alpha,alpha-Trehalose 6-phosphate → D-Glucose 6-phosphate + D-glucose in the cytosol. trehalose-6-phosphate hydrolase (EC 3.2.1.93), encoded by ECPA28_RS00550.
- Water + alpha,alpha-Trehalose 6-phosphate → hydrogenphosphate + Trehalose in the cytosol. trehalose-phosphatase (EC 3.1.3.12), encoded by ECPA28_RS13310.
- Water + Trehalose → 2 D-glucose in the cytosol. Alpha, Alpha-Trehalase (EC 3.2.1.28), encoded by ECPA28_RS04400.
- Acetyl-CoA + Maltose ⇌ Acetyl-maltose + Coenzyme A in the cytosol. maltose O-acetyltransferase (EC 2.3.1.79), encoded by ECPA28_RS22210.
- Water + UDPglucose → D-Glucose 1-phosphate + 2 proton + UMP in the cytosol. UDPglucose Pyrophosphohydrolase (EC 3.6.1.45, 3.6.1.8, 3.6.1.9), encoded by ECPA28_RS22105.